Enzyme formation in Lactococcus cremoris subsp. cremoris MG1363 (part 3 of 4)
Subsystem of pcLactis_Model (pcLactis), a genome-scale metabolic model of Lactococcus cremoris subsp. cremoris MG1363. It holds 1224 reactions.

- dummy_assumed_Monomer => H2St1_fwd_Enzyme in the cytosol. R_M_H2St1_fwd_Enzyme, no gene assigned.
- dummy_assumed_Monomer => H2St1_rvs_Enzyme in the cytosol. R_M_H2St1_rvs_Enzyme, no gene assigned.
- llmg_0500_assumed_Monomer => HARAAT_Enzyme in the cytosol. R_M_HARAAT_Enzyme, no gene assigned.
- dummy_assumed_Monomer => HCO3E_fwd_Enzyme in the cytosol. R_M_HCO3E_fwd_Enzyme, no gene assigned.
- dummy_assumed_Monomer => HCO3E_rvs_Enzyme in the cytosol. R_M_HCO3E_rvs_Enzyme, no gene assigned.
- llmg_1216_3mer => HETZK_Enzyme in the cytosol. R_M_HETZK_Enzyme, no gene assigned.
- llmg_2299_2mer => HEX1_Enzyme in the cytosol. R_M_HEX1_Enzyme, no gene assigned.
- llmg_1006_Monomer => HEX7_Enzyme in the cytosol. R_M_HEX7_Enzyme, no gene assigned.
- llmg_2494_Monomer => HIBD_Enzyme in the cytosol. R_M_HIBD_Enzyme, no gene assigned.
- llmg_1295_2mer => HISTD_Enzyme in the cytosol. R_M_HISTD_Enzyme, no gene assigned.
- llmg_1288_Monomer => HISTP_Enzyme in the cytosol. R_M_HISTP_Enzyme, no gene assigned.
- dummy_assumed_Monomer => HISt2r_Enzyme in the cytosol. R_M_HISt2r_Enzyme, no gene assigned.
- llmg_0931_2mer => HMGCOAR_fwd_Enzyme in the cytosol. R_M_HMGCOAR_fwd_Enzyme, no gene assigned.
- llmg_0931_2mer => HMGCOAR_rvs_Enzyme in the cytosol. R_M_HMGCOAR_rvs_Enzyme, no gene assigned.
- llmg_0929_Monomer => HMGCOAS_fwd_Enzyme in the cytosol. R_M_HMGCOAS_fwd_Enzyme, no gene assigned.
- llmg_0929_Monomer => HMGCOAS_rvs_Enzyme in the cytosol. R_M_HMGCOAS_rvs_Enzyme, no gene assigned.
- llmg_0463_2mer => HMPK1_1_Enzyme in the cytosol. R_M_HMPK1_1_Enzyme, no gene assigned.
- llmg_1217_2mer => HMPK1_2_Enzyme in the cytosol. R_M_HMPK1_2_Enzyme, no gene assigned.
- llmg_1337_assumed_Monomer => HPPK_Enzyme in the cytosol. R_M_HPPK_Enzyme, no gene assigned.
- llmg_1332_2mer => HSDy_fwd_Enzyme in the cytosol. R_M_HSDy_fwd_Enzyme, no gene assigned.
- llmg_1332_2mer => HSDy_rvs_Enzyme in the cytosol. R_M_HSDy_rvs_Enzyme, no gene assigned.
- llmg_2182_2mer => HSERTA_fwd_Enzyme in the cytosol. R_M_HSERTA_fwd_Enzyme, no gene assigned.
- llmg_2182_2mer => HSERTA_rvs_Enzyme in the cytosol. R_M_HSERTA_rvs_Enzyme, no gene assigned.
- llmg_1331_4mer => HSK_Enzyme in the cytosol. R_M_HSK_Enzyme, no gene assigned.
- llmg_2182_2mer => HSST_Enzyme in the cytosol. R_M_HSST_Enzyme, no gene assigned.
- llmg_1298_2mer => HSTPTr_Enzyme in the cytosol. R_M_HSTPTr_Enzyme, no gene assigned.
- llmg_1913_assumed_Monomer => HXANt2r_Enzyme in the cytosol. R_M_HXANt2r_Enzyme, no gene assigned.
- llmg_0993_4mer => HXPRT_1_Enzyme in the cytosol. R_M_HXPRT_1_Enzyme, no gene assigned.
- llmg_0020_4mer => HXPRT_2_Enzyme in the cytosol. R_M_HXPRT_2_Enzyme, no gene assigned.
- llmg_1970_Monomer => I4FE4SR_Enzyme in the cytosol. R_M_I4FE4SR_Enzyme, no gene assigned.
- llmg_0637_2mer => ICDHyr_Enzyme in the cytosol. R_M_ICDHyr_Enzyme, no gene assigned.
- llmg_1828_assumed_Monomer => ICHORS_fwd_Enzyme in the cytosol. R_M_ICHORS_fwd_Enzyme, no gene assigned.
- llmg_1828_assumed_Monomer => ICHORS_rvs_Enzyme in the cytosol. R_M_ICHORS_rvs_Enzyme, no gene assigned.
- llmg_1290_Monomer + llmg_1292_Monomer => IG3PS_1_Enzyme in the cytosol. R_M_IG3PS_1_Enzyme, no gene assigned.
- llmg_1294_24mer => IGPDH_1_Enzyme in the cytosol. R_M_IGPDH_1_Enzyme, no gene assigned.
- llmg_1038_2mer => IGPS_Enzyme in the cytosol. R_M_IGPS_Enzyme, no gene assigned.
- llmg_1181_2mer => ILETA_fwd_Enzyme in the cytosol. R_M_ILETA_fwd_Enzyme, no gene assigned.
- llmg_1181_2mer => ILETA_rvs_Enzyme in the cytosol. R_M_ILETA_rvs_Enzyme, no gene assigned.
- llmg_0650_assumed_Monomer => ILEt2r_fwd_Enzyme in the cytosol. R_M_ILEt2r_fwd_Enzyme, no gene assigned.
- llmg_0650_assumed_Monomer => ILEt2r_rvs_Enzyme in the cytosol. R_M_ILEt2r_rvs_Enzyme, no gene assigned.
- llmg_0881_assumed_Monomer => ILEtantip_Enzyme in the cytosol. R_M_ILEtantip_Enzyme, no gene assigned.
- llmg_0994_2mer => IMPC_fwd_Enzyme in the cytosol. R_M_IMPC_fwd_Enzyme, no gene assigned.
- llmg_0994_2mer => IMPC_rvs_Enzyme in the cytosol. R_M_IMPC_rvs_Enzyme, no gene assigned.
- llmg_0230_4mer => IMPD_Enzyme in the cytosol. R_M_IMPD_Enzyme, no gene assigned.
- dummy_assumed_Monomer => INSt2_copy1_fwd_Enzyme in the cytosol. R_M_INSt2_copy1_fwd_Enzyme, no gene assigned.
- dummy_assumed_Monomer => INSt2_copy1_rvs_Enzyme in the cytosol. R_M_INSt2_copy1_rvs_Enzyme, no gene assigned.
- llmg_0428_assumed_Monomer => IPDDI_fwd_Enzyme in the cytosol. R_M_IPDDI_fwd_Enzyme, no gene assigned.
- llmg_0428_assumed_Monomer => IPDDI_rvs_Enzyme in the cytosol. R_M_IPDDI_rvs_Enzyme, no gene assigned.
- llmg_1284_2mer + llmg_1282_Monomer => IPPMIa_fwd_Enzyme in the cytosol. R_M_IPPMIa_fwd_Enzyme, no gene assigned.
- llmg_1284_2mer + llmg_1282_Monomer => IPPMIa_rvs_Enzyme in the cytosol. R_M_IPPMIa_rvs_Enzyme, no gene assigned.
- llmg_1284_2mer + llmg_1282_Monomer => IPPMIb_fwd_Enzyme in the cytosol. R_M_IPPMIb_fwd_Enzyme, no gene assigned.
- llmg_1284_2mer + llmg_1282_Monomer => IPPMIb_rvs_Enzyme in the cytosol. R_M_IPPMIb_rvs_Enzyme, no gene assigned.
- llmg_0762_2mer => ITCY_Enzyme in the cytosol. R_M_ITCY_Enzyme, no gene assigned.
- llmg_1277_2mer => KARA1_fwd_Enzyme in the cytosol. R_M_KARA1_fwd_Enzyme, no gene assigned.
- llmg_1277_2mer => KARA1_rvs_Enzyme in the cytosol. R_M_KARA1_rvs_Enzyme, no gene assigned.
- llmg_1277_2mer => KARA2_fwd_Enzyme in the cytosol. R_M_KARA2_fwd_Enzyme, no gene assigned.
- llmg_1277_2mer => KARA2_rvs_Enzyme in the cytosol. R_M_KARA2_rvs_Enzyme, no gene assigned.
- llmg_1787_2mer => KAS15_Enzyme in the cytosol. R_M_KAS15_Enzyme, no gene assigned.
- llmg_0588_assumed_Monomer => Kt2r_copy1_Enzyme in the cytosol. R_M_Kt2r_copy1_Enzyme, no gene assigned.
- llmg_1865_Monomer => LALADGLUtpp_Enzyme in the cytosol. R_M_LALADGLUtpp_Enzyme, no gene assigned.
- llmg_1865_Monomer => LALALGLUtpp_Enzyme in the cytosol. R_M_LALALGLUtpp_Enzyme, no gene assigned.
- llmg_0392_4mer => LDH_L_1_fwd_Enzyme in the cytosol. R_M_LDH_L_1_fwd_Enzyme, no gene assigned.
- llmg_0392_4mer => LDH_L_1_rvs_Enzyme in the cytosol. R_M_LDH_L_1_rvs_Enzyme, no gene assigned.
- llmg_1120_4mer => LDH_L_2_fwd_Enzyme in the cytosol. R_M_LDH_L_2_fwd_Enzyme, no gene assigned.
- llmg_1120_4mer => LDH_L_2_rvs_Enzyme in the cytosol. R_M_LDH_L_2_rvs_Enzyme, no gene assigned.
- llmg_1429_4mer => LDH_L_3_fwd_Enzyme in the cytosol. R_M_LDH_L_3_fwd_Enzyme, no gene assigned.
- llmg_1429_4mer => LDH_L_3_rvs_Enzyme in the cytosol. R_M_LDH_L_3_rvs_Enzyme, no gene assigned.
- llmg_1181_2mer => LEUTA_fwd_Enzyme in the cytosol. R_M_LEUTA_fwd_Enzyme, no gene assigned.
- llmg_1181_2mer => LEUTA_rvs_Enzyme in the cytosol. R_M_LEUTA_rvs_Enzyme, no gene assigned.
- llmg_0650_assumed_Monomer => LEUt2r_fwd_Enzyme in the cytosol. R_M_LEUt2r_fwd_Enzyme, no gene assigned.
- llmg_0650_assumed_Monomer => LEUt2r_rvs_Enzyme in the cytosol. R_M_LEUt2r_rvs_Enzyme, no gene assigned.
- llmg_0881_assumed_Monomer => LEUtantip_Enzyme in the cytosol. R_M_LEUtantip_Enzyme, no gene assigned.
- llmg_0075_Monomer => LIPAMPL_Enzyme in the cytosol. R_M_LIPAMPL_Enzyme, no gene assigned.
- llmg_0075_Monomer => LIPATPT_Enzyme in the cytosol. R_M_LIPATPT_Enzyme, no gene assigned.
- llmg_0329_assumed_Monomer => LIPAabcpp_1_Enzyme in the cytosol. R_M_LIPAabcpp_1_Enzyme, no gene assigned.
- llmg_0269_Monomer => LIPAabcpp_2_Enzyme in the cytosol. R_M_LIPAabcpp_2_Enzyme, no gene assigned.
- llmg_1203_Monomer => LIPAabcpp_3_Enzyme in the cytosol. R_M_LIPAabcpp_3_Enzyme, no gene assigned.
- llmg_0989_assumed_Monomer => LIPAabcpp_4_Enzyme in the cytosol. R_M_LIPAabcpp_4_Enzyme, no gene assigned.
- dummy_assumed_Monomer => LPGS_LLA_Enzyme in the cytosol. R_M_LPGS_LLA_Enzyme, no gene assigned.
- dummy_assumed_Monomer => LTAS_LLA_Enzyme in the cytosol. R_M_LTAS_LLA_Enzyme, no gene assigned.
- llmg_2477_assumed_Monomer => LYSt2r_1_fwd_Enzyme in the cytosol. R_M_LYSt2r_1_fwd_Enzyme, no gene assigned.
- llmg_2477_assumed_Monomer => LYSt2r_1_rvs_Enzyme in the cytosol. R_M_LYSt2r_1_rvs_Enzyme, no gene assigned.
- llmg_0386_assumed_Monomer => LYSt2r_2_fwd_Enzyme in the cytosol. R_M_LYSt2r_2_fwd_Enzyme, no gene assigned.
- llmg_0386_assumed_Monomer => LYSt2r_2_rvs_Enzyme in the cytosol. R_M_LYSt2r_2_rvs_Enzyme, no gene assigned.
- llmg_1917_assumed_Monomer + llmg_1916_assumed_Monomer + llmg_1915_assumed_Monomer => L_LACD2_Enzyme in the cytosol. R_M_L_LACD2_Enzyme, no gene assigned.
- llmg_1917_assumed_Monomer + llmg_1916_assumed_Monomer + llmg_1915_assumed_Monomer => L_LACD3_Enzyme in the cytosol. R_M_L_LACD3_Enzyme, no gene assigned.
- dummy_assumed_Monomer => L_LACt2r_fwd_Enzyme in the cytosol. R_M_L_LACt2r_fwd_Enzyme, no gene assigned.
- dummy_assumed_Monomer => L_LACt2r_rvs_Enzyme in the cytosol. R_M_L_LACt2r_rvs_Enzyme, no gene assigned.
- llmg_0025_2mer => M1PD_fwd_Enzyme in the cytosol. R_M_M1PD_fwd_Enzyme, no gene assigned.
- llmg_0025_2mer => M1PD_rvs_Enzyme in the cytosol. R_M_M1PD_rvs_Enzyme, no gene assigned.
- llmg_1638_2mer => MALLAC_Enzyme in the cytosol. R_M_MALLAC_Enzyme, no gene assigned.
- llmg_1709_3mer => MALTATr_1_Enzyme in the cytosol. R_M_MALTATr_1_Enzyme, no gene assigned.
- llmg_0742_assumed_Monomer => MALTATr_2_Enzyme in the cytosol. R_M_MALTATr_2_Enzyme, no gene assigned.
- llmg_0744_2mer => MALT_Enzyme in the cytosol. R_M_MALT_Enzyme, no gene assigned.
- llmg_0738_assumed_Monomer + llmg_0739_Monomer + llmg_0737_Monomer => MALTabc_Enzyme in the cytosol. R_M_MALTabc_Enzyme, no gene assigned.
- llmg_1637_2mer => MALt2r_Enzyme in the cytosol. R_M_MALt2r_Enzyme, no gene assigned.
- llmg_1789_Monomer => MAN6PI_fwd_Enzyme in the cytosol. R_M_MAN6PI_fwd_Enzyme, no gene assigned.
- llmg_1789_Monomer => MAN6PI_rvs_Enzyme in the cytosol. R_M_MAN6PI_rvs_Enzyme, no gene assigned.
- llmg_0858_assumed_Monomer => MANAO_fwd_Enzyme in the cytosol. R_M_MANAO_fwd_Enzyme, no gene assigned.
- llmg_0858_assumed_Monomer => MANAO_rvs_Enzyme in the cytosol. R_M_MANAO_rvs_Enzyme, no gene assigned.
- llmg_0127_2mer + llmg_0126_Monomer + llmg_0727_assumed_Monomer + llmg_0728_assumed_Monomer + llmg_0729_assumed_Monomer => MANpts_Enzyme in the cytosol. R_M_MANpts_Enzyme, no gene assigned.
- llmg_1785_Monomer => MCOATA_Enzyme in the cytosol. R_M_MCOATA_Enzyme, no gene assigned.
- llmg_2560_assumed_Monomer => MDDCP1ex_Enzyme in the cytosol. R_M_MDDCP1ex_Enzyme, no gene assigned.
- llmg_2560_assumed_Monomer => MDDCP2ex_Enzyme in the cytosol. R_M_MDDCP2ex_Enzyme, no gene assigned.
- llmg_2560_assumed_Monomer => MDDCP3ex_Enzyme in the cytosol. R_M_MDDCP3ex_Enzyme, no gene assigned.
- llmg_2560_assumed_Monomer => MDDCP4ex_Enzyme in the cytosol. R_M_MDDCP4ex_Enzyme, no gene assigned.
- llmg_2560_assumed_Monomer => MDDCP5ex_Enzyme in the cytosol. R_M_MDDCP5ex_Enzyme, no gene assigned.
- llmg_2160_2mer => METAT_Enzyme in the cytosol. R_M_METAT_Enzyme, no gene assigned.
- llmg_2181_4mer => METB1_Enzyme in the cytosol. R_M_METB1_Enzyme, no gene assigned.
- llmg_0341_2mer + llmg_0335_Monomer + llmg_0342_2mer => METDabc_1_Enzyme in the cytosol. R_M_METDabc_1_Enzyme, no gene assigned.
- llmg_0341_2mer + llmg_0342_2mer + llmg_0338_Monomer => METDabc_2_Enzyme in the cytosol. R_M_METDabc_2_Enzyme, no gene assigned.
- llmg_0341_2mer + llmg_0342_2mer + llmg_0340_Monomer => METDabc_3_Enzyme in the cytosol. R_M_METDabc_3_Enzyme, no gene assigned.
- llmg_0341_2mer + llmg_0342_2mer + llmg_0336_Monomer => METDabc_4_Enzyme in the cytosol. R_M_METDabc_4_Enzyme, no gene assigned.
- llmg_1776_8mer => METGL_Enzyme in the cytosol. R_M_METGL_Enzyme, no gene assigned.
- llmg_0201_Monomer => METSR_R1_Enzyme in the cytosol. R_M_METSR_R1_Enzyme, no gene assigned.
- llmg_0201_Monomer => METSR_R2_Enzyme in the cytosol. R_M_METSR_R2_Enzyme, no gene assigned.
- llmg_2281_2mer => METSR_S1_Enzyme in the cytosol. R_M_METSR_S1_Enzyme, no gene assigned.
- llmg_2281_2mer => METSR_S2_Enzyme in the cytosol. R_M_METSR_S2_Enzyme, no gene assigned.
- dummy_assumed_Monomer => METS_Enzyme in the cytosol. R_M_METS_Enzyme, no gene assigned.
- llmg_0341_2mer + llmg_0342_2mer + llmg_0336_Monomer => METabc_1_Enzyme in the cytosol. R_M_METabc_1_Enzyme, no gene assigned.
- llmg_0341_2mer + llmg_0342_2mer + llmg_0338_Monomer => METabc_2_Enzyme in the cytosol. R_M_METabc_2_Enzyme, no gene assigned.
- llmg_0341_2mer + llmg_0342_2mer + llmg_0340_Monomer => METabc_3_Enzyme in the cytosol. R_M_METabc_3_Enzyme, no gene assigned.
- llmg_0341_2mer + llmg_0335_Monomer + llmg_0342_2mer => METabc_4_Enzyme in the cytosol. R_M_METabc_4_Enzyme, no gene assigned.
- dummy_assumed_Monomer => METt2r_Enzyme in the cytosol. R_M_METt2r_Enzyme, no gene assigned.
- llmg_0425_2mer => MEVK1_Enzyme in the cytosol. R_M_MEVK1_Enzyme, no gene assigned.
- llmg_1223_assumed_Monomer => MG2abc_Enzyme in the cytosol. R_M_MG2abc_Enzyme, no gene assigned.
- llmg_1016_assumed_Monomer => MGt2pp_Enzyme in the cytosol. R_M_MGt2pp_Enzyme, no gene assigned.
- llmg_1267_assumed_Monomer => MGt5_1_fwd_Enzyme in the cytosol. R_M_MGt5_1_fwd_Enzyme, no gene assigned.
- llmg_1267_assumed_Monomer => MGt5_1_rvs_Enzyme in the cytosol. R_M_MGt5_1_rvs_Enzyme, no gene assigned.
- llmg_0661_assumed_Monomer => MGt5_2_fwd_Enzyme in the cytosol. R_M_MGt5_2_fwd_Enzyme, no gene assigned.
- llmg_0661_assumed_Monomer => MGt5_2_rvs_Enzyme in the cytosol. R_M_MGt5_2_rvs_Enzyme, no gene assigned.
- llmg_1533_assumed_Monomer => MGt5_3_fwd_Enzyme in the cytosol. R_M_MGt5_3_fwd_Enzyme, no gene assigned.
- llmg_1533_assumed_Monomer => MGt5_3_rvs_Enzyme in the cytosol. R_M_MGt5_3_rvs_Enzyme, no gene assigned.
- llmg_0628_assumed_Monomer => MGt5_4_fwd_Enzyme in the cytosol. R_M_MGt5_4_fwd_Enzyme, no gene assigned.
- llmg_0628_assumed_Monomer => MGt5_4_rvs_Enzyme in the cytosol. R_M_MGt5_4_rvs_Enzyme, no gene assigned.
- llmg_1225_Monomer => MHPGLUT_Enzyme in the cytosol. R_M_MHPGLUT_Enzyme, no gene assigned.
- llmg_0516_4mer => MI1PP_Enzyme in the cytosol. R_M_MI1PP_Enzyme, no gene assigned.
- llmg_0127_2mer + llmg_0126_Monomer + llmg_0024_Monomer + llmg_0022_assumed_Monomer => MNLpts_Enzyme in the cytosol. R_M_MNLpts_Enzyme, no gene assigned.
- llmg_0859_2mer => MNNH_Enzyme in the cytosol. R_M_MNNH_Enzyme, no gene assigned.
- llmg_1137_assumed_Monomer + llmg_1136_assumed_Monomer + llmg_1138_Monomer => MNabc_Enzyme in the cytosol. R_M_MNabc_Enzyme, no gene assigned.
- llmg_2171_Monomer => MNt2_1_Enzyme in the cytosol. R_M_MNt2_1_Enzyme, no gene assigned.
- llmg_1490_Monomer => MNt2_2_Enzyme in the cytosol. R_M_MNt2_2_Enzyme, no gene assigned.
- llmg_0745_2mer => MPL_1_fwd_Enzyme in the cytosol. R_M_MPL_1_fwd_Enzyme, no gene assigned.
- llmg_0745_2mer => MPL_1_rvs_Enzyme in the cytosol. R_M_MPL_1_rvs_Enzyme, no gene assigned.
- llmg_0455_assumed_Monomer => MPL_2_fwd_Enzyme in the cytosol. R_M_MPL_2_fwd_Enzyme, no gene assigned.
- llmg_0455_assumed_Monomer => MPL_2_rvs_Enzyme in the cytosol. R_M_MPL_2_rvs_Enzyme, no gene assigned.
- llmg_2073_2mer => MTAN_Enzyme in the cytosol. R_M_MTAN_Enzyme, no gene assigned.
- llmg_1693_assumed_Monomer => MTHFC_fwd_Enzyme in the cytosol. R_M_MTHFC_fwd_Enzyme, no gene assigned.
- llmg_1693_assumed_Monomer => MTHFC_rvs_Enzyme in the cytosol. R_M_MTHFC_rvs_Enzyme, no gene assigned.
- llmg_1693_assumed_Monomer => MTHFD_fwd_Enzyme in the cytosol. R_M_MTHFD_fwd_Enzyme, no gene assigned.
- llmg_1693_assumed_Monomer => MTHFD_rvs_Enzyme in the cytosol. R_M_MTHFD_rvs_Enzyme, no gene assigned.
- llmg_1226_assumed_Monomer => MTHFR3_fwd_Enzyme in the cytosol. R_M_MTHFR3_fwd_Enzyme, no gene assigned.
- llmg_1226_assumed_Monomer => MTHFR3_rvs_Enzyme in the cytosol. R_M_MTHFR3_rvs_Enzyme, no gene assigned.
- dummy_assumed_Monomer => NACt_Enzyme in the cytosol. R_M_NACt_Enzyme, no gene assigned.
- llmg_0444_Monomer => NADDP_Enzyme in the cytosol. R_M_NADDP_Enzyme, no gene assigned.
- llmg_1735_2mer => NADH4_1_Enzyme in the cytosol. R_M_NADH4_1_Enzyme, no gene assigned.
- llmg_1734_assumed_Monomer => NADH4_2_Enzyme in the cytosol. R_M_NADH4_2_Enzyme, no gene assigned.
- llmg_0408_2mer => NADHPO_Enzyme in the cytosol. R_M_NADHPO_Enzyme, no gene assigned.
- llmg_0383_4mer => NADK_Enzyme in the cytosol. R_M_NADK_Enzyme, no gene assigned.
- dummy_assumed_Monomer => NADN_Enzyme in the cytosol. R_M_NADN_Enzyme, no gene assigned.
- llmg_1470_2mer => NADS1_Enzyme in the cytosol. R_M_NADS1_Enzyme, no gene assigned.
- llmg_1472_assumed_Monomer => NAPRT_Enzyme in the cytosol. R_M_NAPRT_Enzyme, no gene assigned.
- llmg_0399_assumed_Monomer => NAt3_15_Enzyme in the cytosol. R_M_NAt3_15_Enzyme, no gene assigned.
- llmg_0399_assumed_Monomer => NAt3_2_Enzyme in the cytosol. R_M_NAt3_2_Enzyme, no gene assigned.
- dummy_assumed_Monomer => NDPK1_fwd_Enzyme in the cytosol. R_M_NDPK1_fwd_Enzyme, no gene assigned.
- dummy_assumed_Monomer => NDPK1_rvs_Enzyme in the cytosol. R_M_NDPK1_rvs_Enzyme, no gene assigned.
- dummy_assumed_Monomer => NDPK2_fwd_Enzyme in the cytosol. R_M_NDPK2_fwd_Enzyme, no gene assigned.
- dummy_assumed_Monomer => NDPK2_rvs_Enzyme in the cytosol. R_M_NDPK2_rvs_Enzyme, no gene assigned.
- dummy_assumed_Monomer => NDPK3_fwd_Enzyme in the cytosol. R_M_NDPK3_fwd_Enzyme, no gene assigned.
- dummy_assumed_Monomer => NDPK3_rvs_Enzyme in the cytosol. R_M_NDPK3_rvs_Enzyme, no gene assigned.
- dummy_assumed_Monomer => NDPK4_fwd_Enzyme in the cytosol. R_M_NDPK4_fwd_Enzyme, no gene assigned.
- dummy_assumed_Monomer => NDPK4_rvs_Enzyme in the cytosol. R_M_NDPK4_rvs_Enzyme, no gene assigned.
- dummy_assumed_Monomer => NDPK5_fwd_Enzyme in the cytosol. R_M_NDPK5_fwd_Enzyme, no gene assigned.
- dummy_assumed_Monomer => NDPK5_rvs_Enzyme in the cytosol. R_M_NDPK5_rvs_Enzyme, no gene assigned.
- dummy_assumed_Monomer => NDPK6_fwd_Enzyme in the cytosol. R_M_NDPK6_fwd_Enzyme, no gene assigned.
- dummy_assumed_Monomer => NDPK6_rvs_Enzyme in the cytosol. R_M_NDPK6_rvs_Enzyme, no gene assigned.
- dummy_assumed_Monomer => NDPK7_fwd_Enzyme in the cytosol. R_M_NDPK7_fwd_Enzyme, no gene assigned.
- dummy_assumed_Monomer => NDPK7_rvs_Enzyme in the cytosol. R_M_NDPK7_rvs_Enzyme, no gene assigned.
- dummy_assumed_Monomer => NDPK8_fwd_Enzyme in the cytosol. R_M_NDPK8_fwd_Enzyme, no gene assigned.
- dummy_assumed_Monomer => NDPK8_rvs_Enzyme in the cytosol. R_M_NDPK8_rvs_Enzyme, no gene assigned.
- dummy_assumed_Monomer => NH3c_Enzyme in the cytosol. R_M_NH3c_Enzyme, no gene assigned.
- dummy_assumed_Monomer => NH3t_fwd_Enzyme in the cytosol. R_M_NH3t_fwd_Enzyme, no gene assigned.
- dummy_assumed_Monomer => NH3t_rvs_Enzyme in the cytosol. R_M_NH3t_rvs_Enzyme, no gene assigned.
- llmg_0910_3mer => NH4t_fwd_Enzyme in the cytosol. R_M_NH4t_fwd_Enzyme, no gene assigned.
- llmg_0910_3mer => NH4t_rvs_Enzyme in the cytosol. R_M_NH4t_rvs_Enzyme, no gene assigned.
- llmg_1223_assumed_Monomer => NIabc_Enzyme in the cytosol. R_M_NIabc_Enzyme, no gene assigned.
- llmg_0236_2mer => NMNAT_1_Enzyme in the cytosol. R_M_NMNAT_1_Enzyme, no gene assigned.
- llmg_1473_2mer => NMNAT_2_Enzyme in the cytosol. R_M_NMNAT_2_Enzyme, no gene assigned.
- llmg_1719_assumed_Monomer => NMNP_Enzyme in the cytosol. R_M_NMNP_Enzyme, no gene assigned.
- llmg_0277_Monomer => NNAM_fwd_Enzyme in the cytosol. R_M_NNAM_fwd_Enzyme, no gene assigned.
- llmg_0277_Monomer => NNAM_rvs_Enzyme in the cytosol. R_M_NNAM_rvs_Enzyme, no gene assigned.
- llmg_0236_2mer => NNATr_1_Enzyme in the cytosol. R_M_NNATr_1_Enzyme, no gene assigned.
- llmg_1473_2mer => NNATr_2_Enzyme in the cytosol. R_M_NNATr_2_Enzyme, no gene assigned.
- llmg_0408_2mer => NOX2_1_Enzyme in the cytosol. R_M_NOX2_1_Enzyme, no gene assigned.
- llmg_1770_2mer => NOX2_2_Enzyme in the cytosol. R_M_NOX2_2_Enzyme, no gene assigned.
- llmg_0408_2mer => NOX_1_Enzyme in the cytosol. R_M_NOX_1_Enzyme, no gene assigned.
- llmg_1770_2mer => NOX_2_Enzyme in the cytosol. R_M_NOX_2_Enzyme, no gene assigned.
- llmg_1831_3mer => NPHS_Enzyme in the cytosol. R_M_NPHS_Enzyme, no gene assigned.
- llmg_0995_Monomer => NTD1_Enzyme in the cytosol. R_M_NTD1_Enzyme, no gene assigned.
- llmg_0995_Monomer => NTD2_Enzyme in the cytosol. R_M_NTD2_Enzyme, no gene assigned.
- llmg_0995_Monomer => NTD5_Enzyme in the cytosol. R_M_NTD5_Enzyme, no gene assigned.
- llmg_2193_Monomer => NTP10_Enzyme in the cytosol. R_M_NTP10_Enzyme, no gene assigned.
- llmg_2193_Monomer => NTP1_Enzyme in the cytosol. R_M_NTP1_Enzyme, no gene assigned.
- llmg_2193_Monomer => NTP3_Enzyme in the cytosol. R_M_NTP3_Enzyme, no gene assigned.
- llmg_2193_Monomer => NTP5_Enzyme in the cytosol. R_M_NTP5_Enzyme, no gene assigned.
- llmg_1188_Monomer => NTPP10_Enzyme in the cytosol. R_M_NTPP10_Enzyme, no gene assigned.
- llmg_1188_Monomer => NTPP11_Enzyme in the cytosol. R_M_NTPP11_Enzyme, no gene assigned.
- llmg_1188_Monomer => NTPP9_Enzyme in the cytosol. R_M_NTPP9_Enzyme, no gene assigned.
- llmg_0356_10mer => NTRARz_Enzyme in the cytosol. R_M_NTRARz_Enzyme, no gene assigned.
- llmg_0223_assumed_Monomer => O16GALFT_Enzyme in the cytosol. R_M_O16GALFT_Enzyme, no gene assigned.
- dummy_assumed_Monomer => O2t_fwd_Enzyme in the cytosol. R_M_O2t_fwd_Enzyme, no gene assigned.
- dummy_assumed_Monomer => O2t_rvs_Enzyme in the cytosol. R_M_O2t_rvs_Enzyme, no gene assigned.
- llmg_1754_6mer => OCBT_1_fwd_Enzyme in the cytosol. R_M_OCBT_1_fwd_Enzyme, no gene assigned.
- llmg_1754_6mer => OCBT_1_rvs_Enzyme in the cytosol. R_M_OCBT_1_rvs_Enzyme, no gene assigned.
- llmg_2312_6mer => OCBT_2_fwd_Enzyme in the cytosol. R_M_OCBT_2_fwd_Enzyme, no gene assigned.
- llmg_2312_6mer => OCBT_2_rvs_Enzyme in the cytosol. R_M_OCBT_2_rvs_Enzyme, no gene assigned.
- llmg_0565_2mer => OHPBAT_fwd_Enzyme in the cytosol. R_M_OHPBAT_fwd_Enzyme, no gene assigned.
- llmg_0565_2mer => OHPBAT_rvs_Enzyme in the cytosol. R_M_OHPBAT_rvs_Enzyme, no gene assigned.
- llmg_0074_2mer + llmg_0073_2mer + llmg_0072_Monomer + llmg_0071_2mer => OIVD1r_fwd_Enzyme in the cytosol. R_M_OIVD1r_fwd_Enzyme, no gene assigned.
- llmg_0074_2mer + llmg_0073_2mer + llmg_0072_Monomer + llmg_0071_2mer => OIVD1r_rvs_Enzyme in the cytosol. R_M_OIVD1r_rvs_Enzyme, no gene assigned.
- llmg_0074_2mer + llmg_0073_2mer + llmg_0072_Monomer + llmg_0071_2mer => OIVD2_Enzyme in the cytosol. R_M_OIVD2_Enzyme, no gene assigned.
- llmg_0074_2mer + llmg_0073_2mer + llmg_0072_Monomer + llmg_0071_2mer => OIVD3_Enzyme in the cytosol. R_M_OIVD3_Enzyme, no gene assigned.
- llmg_1107_2mer => OMPDC_Enzyme in the cytosol. R_M_OMPDC_Enzyme, no gene assigned.
- llmg_1149_2mer => ORNCD_Enzyme in the cytosol. R_M_ORNCD_Enzyme, no gene assigned.
- llmg_1757_2mer => ORNTAC_fwd_Enzyme in the cytosol. R_M_ORNTAC_fwd_Enzyme, no gene assigned.
- llmg_1757_2mer => ORNTAC_rvs_Enzyme in the cytosol. R_M_ORNTAC_rvs_Enzyme, no gene assigned.
- dummy_assumed_Monomer => OROATP_fwd_Enzyme in the cytosol. R_M_OROATP_fwd_Enzyme, no gene assigned.
- dummy_assumed_Monomer => OROATP_rvs_Enzyme in the cytosol. R_M_OROATP_rvs_Enzyme, no gene assigned.
- llmg_1509_2mer => ORPT_fwd_Enzyme in the cytosol. R_M_ORPT_fwd_Enzyme, no gene assigned.
- llmg_1509_2mer => ORPT_rvs_Enzyme in the cytosol. R_M_ORPT_rvs_Enzyme, no gene assigned.
- llmg_0666_assumed_Monomer => OXFOt4pp_fwd_Enzyme in the cytosol. R_M_OXFOt4pp_fwd_Enzyme, no gene assigned.
- llmg_0666_assumed_Monomer => OXFOt4pp_rvs_Enzyme in the cytosol. R_M_OXFOt4pp_rvs_Enzyme, no gene assigned.
- llmg_2077_10mer => P5CR_Enzyme in the cytosol. R_M_P5CR_Enzyme, no gene assigned.
- dummy_assumed_Monomer => PACALDt_fwd_Enzyme in the cytosol. R_M_PACALDt_fwd_Enzyme, no gene assigned.
- dummy_assumed_Monomer => PACALDt_rvs_Enzyme in the cytosol. R_M_PACALDt_rvs_Enzyme, no gene assigned.
- llmg_1678_2mer => PAPPT1_Enzyme in the cytosol. R_M_PAPPT1_Enzyme, no gene assigned.
- dummy_assumed_Monomer => PAP_LLA_Enzyme in the cytosol. R_M_PAP_LLA_Enzyme, no gene assigned.
- llmg_0634_4mer => PC_Enzyme in the cytosol. R_M_PC_Enzyme, no gene assigned.
- llmg_0074_2mer + llmg_0073_2mer + llmg_0072_Monomer + llmg_0071_2mer => PDH_Enzyme in the cytosol. R_M_PDH_Enzyme, no gene assigned.
- llmg_1422_4mer => PENCAC_Enzyme in the cytosol. R_M_PENCAC_Enzyme, no gene assigned.
- llmg_1118_4mer => PFK_Enzyme in the cytosol. R_M_PFK_Enzyme, no gene assigned.
- llmg_0629_2mer + llmg_1997_assumed_Monomer => PFL_fwd_Enzyme in the cytosol. R_M_PFL_fwd_Enzyme, no gene assigned.
- llmg_0629_2mer + llmg_1997_assumed_Monomer => PFL_rvs_Enzyme in the cytosol. R_M_PFL_rvs_Enzyme, no gene assigned.
- llmg_0451_2mer => PGAMT_fwd_Enzyme in the cytosol. R_M_PGAMT_fwd_Enzyme, no gene assigned.
- llmg_0451_2mer => PGAMT_rvs_Enzyme in the cytosol. R_M_PGAMT_rvs_Enzyme, no gene assigned.
- llmg_2242_Monomer => PGCD_1_Enzyme in the cytosol. R_M_PGCD_1_Enzyme, no gene assigned.
- llmg_0566_4mer => PGCD_2_Enzyme in the cytosol. R_M_PGCD_2_Enzyme, no gene assigned.
- llmg_2392_assumed_Monomer + llmg_0358_Monomer + llmg_0511_assumed_Monomer => PGGT2_1_Enzyme in the cytosol. R_M_PGGT2_1_Enzyme, no gene assigned.
- llmg_2392_assumed_Monomer + llmg_0511_assumed_Monomer + llmg_1679_Monomer => PGGT2_2_Enzyme in the cytosol. R_M_PGGT2_2_Enzyme, no gene assigned.
- llmg_2448_2mer => PGI_fwd_Enzyme in the cytosol. R_M_PGI_fwd_Enzyme, no gene assigned.
- llmg_2448_2mer => PGI_rvs_Enzyme in the cytosol. R_M_PGI_rvs_Enzyme, no gene assigned.
- llmg_0253_Monomer => PGK_fwd_Enzyme in the cytosol. R_M_PGK_fwd_Enzyme, no gene assigned.
- llmg_0253_Monomer => PGK_rvs_Enzyme in the cytosol. R_M_PGK_rvs_Enzyme, no gene assigned.
- llmg_2431_Monomer => PGL_Enzyme in the cytosol. R_M_PGL_Enzyme, no gene assigned.
- llmg_0456_Monomer => PGMT_B_fwd_Enzyme in the cytosol. R_M_PGMT_B_fwd_Enzyme, no gene assigned.
- llmg_0456_Monomer => PGMT_B_rvs_Enzyme in the cytosol. R_M_PGMT_B_rvs_Enzyme, no gene assigned.
- llmg_0451_2mer => PGMT_fwd_Enzyme in the cytosol. R_M_PGMT_fwd_Enzyme, no gene assigned.
- llmg_0451_2mer => PGMT_rvs_Enzyme in the cytosol. R_M_PGMT_rvs_Enzyme, no gene assigned.
- llmg_1579_Monomer => PGM_1_fwd_Enzyme in the cytosol. R_M_PGM_1_fwd_Enzyme, no gene assigned.
- llmg_1579_Monomer => PGM_1_rvs_Enzyme in the cytosol. R_M_PGM_1_rvs_Enzyme, no gene assigned.
- llmg_1923_assumed_Monomer => PGM_2_fwd_Enzyme in the cytosol. R_M_PGM_2_fwd_Enzyme, no gene assigned.
- llmg_1923_assumed_Monomer => PGM_2_rvs_Enzyme in the cytosol. R_M_PGM_2_rvs_Enzyme, no gene assigned.
- llmg_0355_4mer => PGM_3_fwd_Enzyme in the cytosol. R_M_PGM_3_fwd_Enzyme, no gene assigned.
- llmg_0355_4mer => PGM_3_rvs_Enzyme in the cytosol. R_M_PGM_3_rvs_Enzyme, no gene assigned.
- dummy_assumed_Monomer => PGPP_LLA_Enzyme in the cytosol. R_M_PGPP_LLA_Enzyme, no gene assigned.
- llmg_2224_assumed_Monomer => PGSA_LLA_fwd_Enzyme in the cytosol. R_M_PGSA_LLA_fwd_Enzyme, no gene assigned.
- llmg_2224_assumed_Monomer => PGSA_LLA_rvs_Enzyme in the cytosol. R_M_PGSA_LLA_rvs_Enzyme, no gene assigned.
- llmg_1298_2mer => PHETA1_1_fwd_Enzyme in the cytosol. R_M_PHETA1_1_fwd_Enzyme, no gene assigned.
- llmg_1298_2mer => PHETA1_1_rvs_Enzyme in the cytosol. R_M_PHETA1_1_rvs_Enzyme, no gene assigned.
- llmg_2019_2mer => PHETA1_2_fwd_Enzyme in the cytosol. R_M_PHETA1_2_fwd_Enzyme, no gene assigned.
- llmg_2019_2mer => PHETA1_2_rvs_Enzyme in the cytosol. R_M_PHETA1_2_rvs_Enzyme, no gene assigned.
- llmg_0066_4mer => PHETA1_3_fwd_Enzyme in the cytosol. R_M_PHETA1_3_fwd_Enzyme, no gene assigned.
- llmg_0066_4mer => PHETA1_3_rvs_Enzyme in the cytosol. R_M_PHETA1_3_rvs_Enzyme, no gene assigned.
- dummy_assumed_Monomer => PHEt2r_fwd_Enzyme in the cytosol. R_M_PHEt2r_fwd_Enzyme, no gene assigned.
- dummy_assumed_Monomer => PHEt2r_rvs_Enzyme in the cytosol. R_M_PHEt2r_rvs_Enzyme, no gene assigned.
- dummy_assumed_Monomer => PHPYROX_Enzyme in the cytosol. R_M_PHPYROX_Enzyme, no gene assigned.
- llmg_1896_Monomer + llmg_1897_2mer + llmg_1900_Monomer + llmg_1901_Monomer + llmg_1898_assumed_Monomer + llmg_1899_assumed_Monomer => PIabc_Enzyme in the cytosol. R_M_PIabc_Enzyme, no gene assigned.
- llmg_0427_assumed_Monomer => PMEVK_Enzyme in the cytosol. R_M_PMEVK_Enzyme, no gene assigned.
- llmg_0463_2mer => PMPK_1_Enzyme in the cytosol. R_M_PMPK_1_Enzyme, no gene assigned.
- llmg_1217_2mer => PMPK_2_Enzyme in the cytosol. R_M_PMPK_2_Enzyme, no gene assigned.
- llmg_1058_2mer => PNTK_Enzyme in the cytosol. R_M_PNTK_Enzyme, no gene assigned.
- llmg_0287_Monomer + llmg_0288_Monomer + llmg_0289_Monomer + llmg_0542_Monomer => PNTOabc_Enzyme in the cytosol. R_M_PNTOabc_Enzyme, no gene assigned.
- dummy_assumed_Monomer => PNTOt2_fwd_Enzyme in the cytosol. R_M_PNTOt2_fwd_Enzyme, no gene assigned.
- dummy_assumed_Monomer => PNTOt2_rvs_Enzyme in the cytosol. R_M_PNTOt2_rvs_Enzyme, no gene assigned.
- llmg_0447_2mer => POR_fwd_Enzyme in the cytosol. R_M_POR_fwd_Enzyme, no gene assigned.
- llmg_0447_2mer => POR_rvs_Enzyme in the cytosol. R_M_POR_rvs_Enzyme, no gene assigned.
- llmg_1996_2mer => PPA_Enzyme in the cytosol. R_M_PPA_Enzyme, no gene assigned.
- llmg_0543_3mer => PPCDC_Enzyme in the cytosol. R_M_PPCDC_Enzyme, no gene assigned.
- llmg_1896_Monomer + llmg_1897_2mer + llmg_1900_Monomer + llmg_1901_Monomer + llmg_1898_assumed_Monomer + llmg_1899_assumed_Monomer => PPIabc_Enzyme in the cytosol. R_M_PPIabc_Enzyme, no gene assigned.
- llmg_1601_Monomer => PPM2_fwd_Enzyme in the cytosol. R_M_PPM2_fwd_Enzyme, no gene assigned.
- llmg_1601_Monomer => PPM2_rvs_Enzyme in the cytosol. R_M_PPM2_rvs_Enzyme, no gene assigned.
- llmg_1601_Monomer => PPM_fwd_Enzyme in the cytosol. R_M_PPM_fwd_Enzyme, no gene assigned.
- llmg_1601_Monomer => PPM_rvs_Enzyme in the cytosol. R_M_PPM_rvs_Enzyme, no gene assigned.
- llmg_0543_3mer => PPNCL_Enzyme in the cytosol. R_M_PPNCL_Enzyme, no gene assigned.
- llmg_1924_2mer => PPNDH_Enzyme in the cytosol. R_M_PPNDH_Enzyme, no gene assigned.
- llmg_1927_2mer => PPND_Enzyme in the cytosol. R_M_PPND_Enzyme, no gene assigned.
- llmg_2197_2mer => PPYRDC_Enzyme in the cytosol. R_M_PPYRDC_Enzyme, no gene assigned.
- llmg_0997_assumed_Monomer => PRAGSr_Enzyme in the cytosol. R_M_PRAGSr_Enzyme, no gene assigned.
- llmg_0987_assumed_Monomer => PRAIS_1_Enzyme in the cytosol. R_M_PRAIS_1_Enzyme, no gene assigned.
- llmg_1039_assumed_Monomer => PRAIi_fwd_Enzyme in the cytosol. R_M_PRAIi_fwd_Enzyme, no gene assigned.
- llmg_1039_assumed_Monomer => PRAIi_rvs_Enzyme in the cytosol. R_M_PRAIi_rvs_Enzyme, no gene assigned.
- llmg_1289_assumed_Monomer => PRAMPC_1_Enzyme in the cytosol. R_M_PRAMPC_1_Enzyme, no gene assigned.
- llmg_0973_assumed_Monomer => PRASCSi_fwd_Enzyme in the cytosol. R_M_PRASCSi_fwd_Enzyme, no gene assigned.
- llmg_0973_assumed_Monomer => PRASCSi_rvs_Enzyme in the cytosol. R_M_PRASCSi_rvs_Enzyme, no gene assigned.
- llmg_1289_assumed_Monomer => PRATPP_Enzyme in the cytosol. R_M_PRATPP_Enzyme, no gene assigned.
- llmg_0196_2mer => PREN_Enzyme in the cytosol. R_M_PREN_Enzyme, no gene assigned.
- llmg_0976_Monomer + llmg_0974_4mer + llmg_0975_Monomer => PRFGS_1_Enzyme in the cytosol. R_M_PRFGS_1_Enzyme, no gene assigned.
- llmg_1291_Monomer => PRMICI_fwd_Enzyme in the cytosol. R_M_PRMICI_fwd_Enzyme, no gene assigned.
- llmg_1291_Monomer => PRMICI_rvs_Enzyme in the cytosol. R_M_PRMICI_rvs_Enzyme, no gene assigned.
- llmg_0583_assumed_Monomer => PROLPPGT160_Enzyme in the cytosol. R_M_PROLPPGT160_Enzyme, no gene assigned.
- llmg_1049_assumed_Monomer + llmg_1048_assumed_Monomer => PROabc_Enzyme in the cytosol. R_M_PROabc_Enzyme, no gene assigned.
- dummy_assumed_Monomer => PROt3_Enzyme in the cytosol. R_M_PROt3_Enzyme, no gene assigned.
- llmg_1743_2mer => PRPPS_1_fwd_Enzyme in the cytosol. R_M_PRPPS_1_fwd_Enzyme, no gene assigned.
- llmg_1743_2mer => PRPPS_1_rvs_Enzyme in the cytosol. R_M_PRPPS_1_rvs_Enzyme, no gene assigned.
- llmg_2046_2mer => PRPPS_2_fwd_Enzyme in the cytosol. R_M_PRPPS_2_fwd_Enzyme, no gene assigned.
- llmg_2046_2mer => PRPPS_2_rvs_Enzyme in the cytosol. R_M_PRPPS_2_rvs_Enzyme, no gene assigned.
- llmg_1926_Monomer => PSCVT_fwd_Enzyme in the cytosol. R_M_PSCVT_fwd_Enzyme, no gene assigned.
- llmg_1926_Monomer => PSCVT_rvs_Enzyme in the cytosol. R_M_PSCVT_rvs_Enzyme, no gene assigned.